# Cardiolipin Biosynthesis CL(a-13:0/i-24:0/i-12:0/a-17:0) (SMP0048910, PW049818)

Organism: Homo sapiens
Category: Disease

## Description
Cardiolipin (CL) is an important component of the inner mitochondrial membrane where it constitutes about 20% of the total lipid composition. It is essential for the optimal function of numerous enzymes that are involved in mitochondrial energy metabolism. (Wikipedia) Cardiolipin biosynthesis occurs mainly in the mitochondria, but there also exists an alternative synthesis route for CDP-diacylglycerol that takes place in the endoplasmic reticulum. This second route may supplement this pathway. All membrane-localized enzymes are coloured dark green in the image. First, dihydroxyacetone phosphate (or glycerone phosphate) from glycolysis is used by the cytosolic enzyme glycerol-3-phosphate dehydrogenase [NAD(+)] to synthesize sn-glycerol 3-phosphate. Second, the mitochondrial outer membrane enzyme glycerol-3-phosphate acyltransferase esterifies an acyl-group to the sn-1 position of sn-glycerol 3-phosphate to form 1-acyl-sn-glycerol 3-phosphate (lysophosphatidic acid or LPA). Third, the enzyme 1-acyl-sn-glycerol-3-phosphate acyltransferase converts LPA into phosphatidic acid (PA or 1,2-diacyl-sn-glycerol 3-phosphate) by esterifying an acyl-group to the sn-2 position of the glycerol backbone. PA is then transferred to the inner mitochondrial membrane to continue cardiolipin synthesis. Fourth, magnesium-dependent phosphatidate cytidylyltransferase catalyzes the conversion of PA into CDP-diacylglycerol. Fifth, CDP-diacylglycerol--glycerol-3-phosphate 3-phosphatidyltransferase synthesizes phosphatidylglycerophosphate (PGP). Sixth, phosphatidylglycerophosphatase and protein-tyrosine phosphatase dephosphorylates PGP to form phosphatidylglycerol (PG). Last, cardiolipin synthase catalyzes the synthesis of cardiolipin by transferring a phosphatidyl group from a second CDP-diacylglycerol to PG. It requires a divalent metal cation cofactor. Newly synthesized cardiolipins undergo remodeling, a process carried out by the enzyme tafazzin. A mutated tafazzin gene disrupts this post-synthetic remodeling and causes Barth syndrome (BTHS), an X-linked human disease (PMID: 16973164). BTHS patients seem to lack acyl specificity and consequently, many potential cardiolipin species can exist (PMID: 16226238).

## Proteins
Phosphatidate cytidylyltransferase 2 (CDS2, O95674); Cardiolipin synthase (CRLS1, Q9UJA2); CDP-diacylglycerol--glycerol-3-phosphate 3-phosphatidyltransferase, mitochondrial (PGS1, Q32NB8); Glycerol-3-phosphate acyltransferase 1, mitochondrial (GPAM, Q9HCL2); Glycerol-3-phosphate dehydrogenase [NAD(+)], cytoplasmic (GPD1, P21695); Phosphatidylglycerophosphatase and protein-tyrosine phosphatase 1 (PTPMT1, Q8WUK0); 1-acyl-sn-glycerol-3-phosphate acyltransferase epsilon (AGPAT5, Q9NUQ2)

## Metabolites
Anteisotridecanoyl-CoA; CDP-DG(a-13:0/i-24:0); CDP-DG(i-12:0/a-17:0); CL(a-13:0/i-24:0/i-12:0/a-17:0); Coenzyme A; Cytidine monophosphate; Cytidine triphosphate; Dihydroxyacetone phosphate; Glycerol 3-phosphate; Hydrogen Ion; Isotetracosanoyl-CoA; LPA(a-13:0/0:0); NAD; NADH; PA(a-13:0/i-24:0); PG(a-13:0/i-24:0); PGP(a-13:0/i-24:0); Phosphate; Pyrophosphate; Water

## Steps
1. NADH + Dihydroxyacetone phosphate + Hydrogen Ion => NAD + Glycerol 3-phosphate; catalysed by Glycerol-3-phosphate dehydrogenase [NAD(+)], cytoplasmic (GPD1)
2. Anteisotridecanoyl-CoA + Glycerol 3-phosphate => Coenzyme A + LPA(a-13:0/0:0); catalysed by Glycerol-3-phosphate acyltransferase 1, mitochondrial (GPAM)
3. Isotetracosanoyl-CoA + LPA(a-13:0/0:0) => Coenzyme A + PA(a-13:0/i-24:0); catalysed by 1-acyl-sn-glycerol-3-phosphate acyltransferase epsilon (AGPAT5)
4. PA(a-13:0/i-24:0) + Cytidine triphosphate => CDP-DG(a-13:0/i-24:0) + Pyrophosphate; catalysed by Phosphatidate cytidylyltransferase 2 (CDS2); EC 2.7.7.41
5. CDP-DG(a-13:0/i-24:0) + Glycerol 3-phosphate => Cytidine monophosphate + PGP(a-13:0/i-24:0); catalysed by CDP-diacylglycerol--glycerol-3-phosphate 3-phosphatidyltransferase, mitochondrial (PGS1); EC 2.7.8.5
6. Water + PGP(a-13:0/i-24:0) => PG(a-13:0/i-24:0) + Phosphate; catalysed by Phosphatidylglycerophosphatase and protein-tyrosine phosphatase 1 (PTPMT1)
7. CDP-DG(i-12:0/a-17:0) + PG(a-13:0/i-24:0) => CL(a-13:0/i-24:0/i-12:0/a-17:0) + Cytidine monophosphate; catalysed by Cardiolipin synthase (CRLS1)

## Linked pathways
Glycolysis via Dihydroxyacetone phosphate

## References
PMID 16678169, PMID 21173190, PMID 22409430, PMID 18238778, PMID 16460752, PMID 24549054, PMID 7772607, PMID 14702039, PMID 17974005